One subsystem of C_difficile_630 (cumbof/muODE), a genome-scale metabolic model of an organism or community that the file does not name: 11 reactions and 8 genes.

1. L-Leucine:2-oxoglutarate aminotransferase, EC 2.6.1.42
   2-Oxoglutarate + L-Leucine ⇌ L-Glutamate + 4MOP  (cytosol)

2. L-Valine:2-oxoglutarate aminotransferase, EC 2.6.1.42
   2-Oxoglutarate + L-Valine ⇌ L-Glutamate + 3-Methyl-2-oxobutanoate  (cytosol)

3. L-Isoleucine:2-oxoglutarate aminotransferase, EC 2.6.1.42
   2-Oxoglutarate + L-Isoleucine ⇌ L-Glutamate + 3MOP  (cytosol)

4. (S)-3-methyl-2-oxopentanoate:NAD+ 2-oxidoreductase (CoA-methylbutanoylating), EC 1.2.1.25
   NAD + CoA + 3MOP → CO2 + NADH + 2-Methylbutyryl-CoA  (cytosol)
   Genes: NC_009089_1_40

5. 3-methyl-2-oxobutanoate:NAD+ oxidoreductase (CoA-mehtylpropanoylating), EC 1.2.1.25
   NAD + CoA + 3-Methyl-2-oxobutanoate → CO2 + NADH + Isobutyryl-CoA  (cytosol)
   Genes: NC_009089_1_40

6. 4-methyl-2-oxopentanoate:NAD+ oxidoreductase (CoA-mehtylpropanoylating), EC 1.2.1.25
   NAD + CoA + 4MOP → CO2 + NADH + Isovaleryl-CoA  (cytosol)
   Genes: NC_009089_1_40

7. 3-Methylbutanoyl-CoA:(acceptor) 2,3-oxidoreductase, EC 1.3.8.4
   H+ + FAD + Isovaleryl-CoA → FADH2 + Dimethylacryloyl-CoA  (cytosol)
   Genes: NC_009089_1_1080 or NC_009089_1_412 or NC_009089_1_819

8. 3-Methylcrotonoyl-CoA:carbon-dioxide ligase (ADP-forming), EC 6.4.1.4
   ATP + H2CO3 + Dimethylacryloyl-CoA → Phosphate + H+ + ADP + 3-Methylglutaconyl-CoA  (cytosol)
   Genes: NC_009089_1_2005 or NC_009089_1_24

9. (S)-3-Hydroxy-3-methylglutaryl-CoA hydro-lyase (trans-3-methylglutaconyl-CoA-forming), EC 4.2.1.18
   HMG-CoA ⇌ H2O + 3-Methylglutaconyl-CoA  (cytosol)
   Genes: NC_009089_1_816

10. (S)-3-hydroxy-3-methylglutaryl-CoA acetoacetate-lyase (acetyl-CoA-forming), EC 4.1.3.4
   HMG-CoA → Acetyl-CoA + Acetoacetate  (cytosol)
   Genes: NC_009089_1_813

11. 3-hydroxy-3-(4-methylpent-3-en-1-yl)glutaryl-CoA acetate-lyase (7-methyl-3-oxooct-6-enoyl-CoA-forming), EC 4.1.3.4
   3-Hydroxy-3-(4-methylpent-3-en-1-yl)glutaryl-CoA ⇌ Acetate + 7-Methyl-3-oxo-6-octenoyl-CoA  (cytosol)
   Genes: NC_009089_1_813

Genes: NC_009089_1_40, NC_009089_1_813, NC_009089_1_816, NC_009089_1_1080, NC_009089_1_412, NC_009089_1_819, NC_009089_1_2005, NC_009089_1_24

Subsystem: L-leucine degradation I